# Biosynthesis of cofactors - Aggregatibacter actinomycetemcomitans 624
KEGG pathway aact01240
Organism: Aggregatibacter actinomycetemcomitans 624 (Prokaryotes > Bacteria > other Gammaproteobacteria > Aggregatibacter)
Projected from a reference pathway through KEGG orthologs, so not all of it need apply to this organism.
Class: Pathway map

Heme biosynthesis, plants and bacteria, glutamate => heme (module M00121, complete in this genome)
(1) L-Glutamate => L-Glutamyl-tRNA(Glu). tRNA(Glu) + L-Glutamate + ATP <=> L-Glutamyl-tRNA(Glu) + Diphosphate + AMP (R05578, EC 6.1.1.17). Catalysed by glutamyl-tRNA synthetase: ACT75_08705.
(2) L-Glutamyl-tRNA(Glu) => (S)-4-Amino-5-oxopentanoate. L-Glutamyl-tRNA(Glu) + NADPH + H+ <=> (S)-4-Amino-5-oxopentanoate + tRNA(Glu) + NADP+ (R04109, EC 1.2.1.70). Catalysed by glutamyl-tRNA reductase: hemA (ACT75_01740).
(3) (S)-4-Amino-5-oxopentanoate => 5-Aminolevulinate. 5-Aminolevulinate <=> (S)-4-Amino-5-oxopentanoate (R02272, EC 5.4.3.8). Catalysed by glutamate-1-semialdehyde 2,1-aminomutase: ACT75_01475.
(4) 5-Aminolevulinate => Porphobilinogen. 2 5-Aminolevulinate <=> Porphobilinogen + 2 H2O (R00036, EC 4.2.1.24). Catalysed by porphobilinogen synthase: ACT75_04065.
(5) Porphobilinogen => Hydroxymethylbilane. 4 Porphobilinogen + H2O <=> Hydroxymethylbilane + 4 Ammonia (R00084, EC 2.5.1.61). Catalysed by hydroxymethylbilane synthase: ACT75_04925.
(6) Hydroxymethylbilane => Uroporphyrinogen III. Hydroxymethylbilane <=> Uroporphyrinogen III + H2O (R03165, EC 4.2.1.75). Catalysed by uroporphyrinogen-III synthase: ACT75_04920.
(7) Uroporphyrinogen III => Coproporphyrinogen III. Uroporphyrinogen III <=> Coproporphyrinogen III + 4 CO2 (R03197, EC 4.1.1.37). Catalysed by uroporphyrinogen decarboxylase: hemE (ACT75_04970).
(8) Coproporphyrinogen III => Protoporphyrinogen IX. Coproporphyrinogen III + 2 S-Adenosyl-L-methionine <=> Protoporphyrinogen IX + 2 CO2 + 2 L-Methionine + 2 5'-Deoxyadenosine (R06895, EC 1.3.98.3). Catalysed by oxygen-independent coproporphyrinogen III oxidase: ACT75_07055.
(9) Protoporphyrinogen IX => Protoporphyrin. Protoporphyrinogen IX + 3 Quinone <=> Protoporphyrin + 3 Hydroquinone (R09489, EC 1.3.5.3). Catalysed by menaquinone-dependent protoporphyrinogen oxidase: ACT75_03940.
(10) Protoporphyrin => Heme. Protoporphyrin + Fe2+ <=> Heme + 2 H+ (R00310, EC 4.98.1.1). Catalysed by protoporphyrin/coproporphyrin ferrochelatase: hemH (ACT75_01590).

Pimeloyl-ACP biosynthesis, BioC-BioH pathway, malonyl-ACP => pimeloyl-ACP (module M00572, complete in this genome)
(1) Malonyl-[acyl-carrier protein] => Malonyl-[acp] methyl ester. S-Adenosyl-L-methionine + Malonyl-[acyl-carrier protein] <=> S-Adenosyl-L-homocysteine + Malonyl-[acp] methyl ester (R09543, EC 2.1.1.197). Catalysed by malonyl-CoA O-methyltransferase: ACT75_05820.
(2) Malonyl-[acp] methyl ester => 3-Ketoglutaryl-[acp] methyl ester. Malonyl-[acp] methyl ester + Malonyl-[acyl-carrier protein] <=> 3-Ketoglutaryl-[acp] methyl ester + CO2 + Acyl-carrier protein (R10115, EC 2.3.1.179, 2.3.1.41). Catalysed by 3-oxoacyl-[acyl-carrier-protein] synthase I: ACT75_06525, ACT75_07840; 3-oxoacyl-[acyl-carrier-protein] synthase II: ACT75_06510.
(3) 3-Ketoglutaryl-[acp] methyl ester => 3-Hydroxyglutaryl-[acp] methyl ester. 3-Ketoglutaryl-[acp] methyl ester + NADPH + H+ <=> 3-Hydroxyglutaryl-[acp] methyl ester + NADP+ (R10116, EC 1.1.1.100). Catalysed by 3-oxoacyl-[acyl-carrier protein] reductase: fabG (ACT75_05855), fabG (ACT75_06515).
(4) 3-Hydroxyglutaryl-[acp] methyl ester => Enoylglutaryl-[acp] methyl ester. 3-Hydroxyglutaryl-[acp] methyl ester <=> Enoylglutaryl-[acp] methyl ester + H2O (R10117, EC 4.2.1.59). Catalysed by 3-hydroxyacyl-[acyl-carrier-protein] dehydratase: ACT75_04685.
(5) Enoylglutaryl-[acp] methyl ester => Glutaryl-[acp] methyl ester. Enoylglutaryl-[acp] methyl ester + NADPH + H+ <=> Glutaryl-[acp] methyl ester + NADP+ (R10118, EC 1.3.1.10). Catalysed by enoyl-[acyl-carrier protein] reductase I: ACT75_02290.
(6) Glutaryl-[acp] methyl ester => 3-Ketopimeloyl-[acp] methyl ester. Glutaryl-[acp] methyl ester + Malonyl-[acyl-carrier protein] <=> 3-Ketopimeloyl-[acp] methyl ester + CO2 + Acyl-carrier protein (R10119, EC 2.3.1.179, 2.3.1.41). Catalysed by 3-oxoacyl-[acyl-carrier-protein] synthase I: ACT75_06525, ACT75_07840; 3-oxoacyl-[acyl-carrier-protein] synthase II: ACT75_06510.
(7) 3-Ketopimeloyl-[acp] methyl ester => 3-Hydroxypimeloyl-[acp] methyl ester. 3-Ketopimeloyl-[acp] methyl ester + NADPH + H+ <=> 3-Hydroxypimeloyl-[acp] methyl ester + NADP+ (R10120, EC 1.1.1.100). Catalysed by 3-oxoacyl-[acyl-carrier protein] reductase: fabG.
(8) 3-Hydroxypimeloyl-[acp] methyl ester => Enoylpimeloyl-[acp] methyl ester. 3-Hydroxypimeloyl-[acp] methyl ester <=> Enoylpimeloyl-[acp] methyl ester + H2O (R10121, EC 4.2.1.59). Catalysed by 3-hydroxyacyl-[acyl-carrier-protein] dehydratase: ACT75_04685.
(9) Enoylpimeloyl-[acp] methyl ester => Pimeloyl-[acyl-carrier protein] methyl ester. Enoylpimeloyl-[acp] methyl ester + NADPH + H+ <=> Pimeloyl-[acyl-carrier protein] methyl ester + NADP+ (R10122, EC 1.3.1.10). Catalysed by enoyl-[acyl-carrier protein] reductase I: ACT75_02290.
(10) Pimeloyl-[acyl-carrier protein] methyl ester => Pimeloyl-[acyl-carrier protein]. Pimeloyl-[acyl-carrier protein] methyl ester + H2O <=> Pimeloyl-[acyl-carrier protein] + Methanol (R09725, EC 3.1.1.85). Catalysed by pimeloyl-[acyl-carrier protein] methyl ester esterase: ACT75_05815.

Riboflavin biosynthesis, plants and bacteria, GTP => riboflavin/FMN/FAD (module M00125, complete in this genome)
(1) GTP => 2,5-Diamino-6-(5-phospho-D-ribosylamino)pyrimidin-4(3H)-one. GTP + 4 H2O <=> Formate + 2,5-Diamino-6-(5-phospho-D-ribosylamino)pyrimidin-4(3H)-one + 2 Orthophosphate (R00425, EC 3.5.4.25). Catalysed by GTP cyclohydrolase II: ACT75_10190.
(2) 2,5-Diamino-6-(5-phospho-D-ribosylamino)pyrimidin-4(3H)-one => 5-Amino-6-(5'-phosphoribosylamino)uracil. 2,5-Diamino-6-(5-phospho-D-ribosylamino)pyrimidin-4(3H)-one + H2O <=> 5-Amino-6-(5'-phosphoribosylamino)uracil + Ammonia (R03459, EC 3.5.4.26). Catalysed by diaminohydroxyphosphoribosylaminopyrimidine deaminase / 5-amino-6-(5-phosphoribosylamino)uracil reductase: ribD (ACT75_00945).
(3) 5-Amino-6-(5'-phosphoribosylamino)uracil => 5-Amino-6-(5'-phospho-D-ribitylamino)uracil. 5-Amino-6-(5'-phospho-D-ribitylamino)uracil + NADP+ <=> 5-Amino-6-(5'-phosphoribosylamino)uracil + NADPH + H+ (R03458, EC 1.1.1.193). Catalysed by diaminohydroxyphosphoribosylaminopyrimidine deaminase / 5-amino-6-(5-phosphoribosylamino)uracil reductase: ribD.
(4) 5-Amino-6-(5'-phospho-D-ribitylamino)uracil => 5-Amino-6-(1-D-ribitylamino)uracil. 5-Amino-6-(5'-phospho-D-ribitylamino)uracil + H2O <=> 5-Amino-6-(1-D-ribitylamino)uracil + Orthophosphate (R07280, EC 3.1.3.104). Catalysed by FMN hydrolase / 5-amino-6-(5-phospho-D-ribitylamino)uracil phosphatase: ACT75_06605.
(5) New starting compound: D-Ribulose 5-phosphate => L-3,4-Dihydroxybutan-2-one 4-phosphate. D-Ribulose 5-phosphate <=> L-3,4-Dihydroxybutan-2-one 4-phosphate + Formate (R07281, EC 4.1.99.12). Catalysed by 3,4-dihydroxy 2-butanone 4-phosphate synthase: ribB (ACT75_07660).
(6) 5-Amino-6-(1-D-ribitylamino)uracil + L-3,4-Dihydroxybutan-2-one 4-phosphate => 6,7-Dimethyl-8-(D-ribityl)lumazine. 5-Amino-6-(1-D-ribitylamino)uracil + L-3,4-Dihydroxybutan-2-one 4-phosphate <=> 6,7-Dimethyl-8-(D-ribityl)lumazine + 2 H2O + Orthophosphate (R04457, EC 2.5.1.78). Catalysed by 6,7-dimethyl-8-ribityllumazine synthase: ribH (ACT75_10970).
(7) 6,7-Dimethyl-8-(D-ribityl)lumazine => Riboflavin. 2 6,7-Dimethyl-8-(D-ribityl)lumazine <=> Riboflavin + 5-Amino-6-(1-D-ribitylamino)uracil (R00066, EC 2.5.1.9). Catalysed by riboflavin synthase: ACT75_10295.
(8) Riboflavin => FMN. ATP + Riboflavin <=> ADP + FMN (R00549, EC 2.7.1.26). Catalysed by riboflavin kinase / FMN adenylyltransferase: ACT75_03600.
(9) FMN => FAD. ATP + FMN <=> Diphosphate + FAD (R00161, EC 2.7.7.2). Catalysed by riboflavin kinase / FMN adenylyltransferase: ACT75_03600.

Tetrahydrofolate biosynthesis, GTP => THF (module M00126, complete in this genome)
(1) GTP => Formamidopyrimidine nucleoside triphosphate. GTP + H2O <=> Formamidopyrimidine nucleoside triphosphate (R00428, EC 3.5.4.16). Catalysed by GTP cyclohydrolase IA: folE (ACT75_10265).
(2) Formamidopyrimidine nucleoside triphosphate => 2,5-Diaminopyrimidine nucleoside triphosphate. Formamidopyrimidine nucleoside triphosphate + H2O <=> 2,5-Diaminopyrimidine nucleoside triphosphate + Formate (R05046, EC 3.5.4.16). Catalysed by GTP cyclohydrolase IA: folE.
(3) 2,5-Diaminopyrimidine nucleoside triphosphate <=> 2,5-Diamino-6-(5'-triphosphoryl-3',4'-trihydroxy-2'-oxopentyl)-amino-4-oxopyrimidine (R05048, EC 3.5.4.16). Catalysed by GTP cyclohydrolase IA: folE.
(4) 2,5-Diamino-6-(5'-triphosphoryl-3',4'-trihydroxy-2'-oxopentyl)-amino-4-oxopyrimidine => 7,8-Dihydroneopterin 3'-triphosphate. 7,8-Dihydroneopterin 3'-triphosphate + H2O <=> 2,5-Diamino-6-(5'-triphosphoryl-3',4'-trihydroxy-2'-oxopentyl)-amino-4-oxopyrimidine (R04639, EC 3.5.4.16). Catalysed by GTP cyclohydrolase IA: folE.
(5) 7,8-Dihydroneopterin 3'-triphosphate => Dihydroneopterin phosphate. 7,8-Dihydroneopterin 3'-triphosphate + H2O <=> Dihydroneopterin phosphate + Diphosphate (R04638, EC 3.6.1.67). Catalysed by dihydroneopterin triphosphate diphosphatase: ACT75_09445.
(6) Dihydroneopterin phosphate => 7,8-Dihydroneopterin. Reaction R04621. No gene is listed for this step.
(7) 7,8-Dihydroneopterin => 6-(Hydroxymethyl)-7,8-dihydropterin. 7,8-Dihydroneopterin <=> Glycolaldehyde + 6-(Hydroxymethyl)-7,8-dihydropterin (R03504, EC 4.1.2.25). Catalysed by 7,8-dihydroneopterin aldolase/epimerase/oxygenase: ACT75_03315.
(8) 6-(Hydroxymethyl)-7,8-dihydropterin => 6-Hydroxymethyl-7,8-dihydropterin diphosphate. ATP + 6-(Hydroxymethyl)-7,8-dihydropterin <=> AMP + 6-Hydroxymethyl-7,8-dihydropterin diphosphate (R03503, EC 2.7.6.3). Catalysed by 2-amino-4-hydroxy-6-hydroxymethyldihydropteridine diphosphokinase: ACT75_01270.
(9) From the product of step 7: 6-(Hydroxymethyl)-7,8-dihydropterin => Dihydropteroate. 6-(Hydroxymethyl)-7,8-dihydropterin + 4-Aminobenzoate <=> Dihydropteroate + H2O (R03066, EC 2.5.1.15). Catalysed by dihydropteroate synthase: folP (ACT75_10390).
(10) From the product of step 8: 6-Hydroxymethyl-7,8-dihydropterin diphosphate => Dihydropteroate. 6-Hydroxymethyl-7,8-dihydropterin diphosphate + 4-Aminobenzoate <=> Diphosphate + Dihydropteroate (R03067, EC 2.5.1.15). Catalysed by dihydropteroate synthase: folP.
(11) Dihydropteroate => Dihydrofolate. ATP + Dihydropteroate + L-Glutamate <=> ADP + Orthophosphate + Dihydrofolate (R02237, EC 6.3.2.12, 6.3.2.17). Catalysed by dihydrofolate synthase / folylpolyglutamate synthase: ACT75_10830.
(12) Dihydrofolate <=> Tetrahydrofolate. Tetrahydrofolate + NAD+ <=> Dihydrofolate + NADH + H+ (R00936, EC 1.5.1.3). Catalysed by dihydrofolate reductase: ACT75_05770. Alternatively: Tetrahydrofolate + NADP+ <=> Dihydrofolate + NADPH + H+ (R00939, EC 1.5.1.3). Catalysed by dihydrofolate reductase: ACT75_05770.

Pyrimidine ribonucleotide biosynthesis, UMP => UDP/UTP,CDP/CTP (module M00052, complete in this genome)
(1) UMP <=> UDP. ATP + UMP <=> ADP + UDP (R00158, EC 2.7.4.22). Catalysed by uridylate kinase: ACT75_04730.
(2) UDP <=> UTP. ATP + UDP <=> ADP + UTP (R00156, EC 2.7.4.6). Catalysed by nucleoside-diphosphate kinase: ACT75_07735.
(3) UTP => CTP. ATP + UTP + Ammonia <=> ADP + Orthophosphate + CTP (R00571, EC 6.3.4.2). Catalysed by CTP synthase: pyrG (ACT75_06675). Alternatively: ATP + UTP + L-Glutamine + H2O <=> ADP + Orthophosphate + CTP + L-Glutamate (R00573, EC 6.3.4.2). Catalysed by CTP synthase: pyrG.
(4) CTP <=> CDP. ATP + CDP <=> ADP + CTP (R00570, EC 2.7.4.6). Catalysed by nucleoside-diphosphate kinase: ACT75_07735.

Coenzyme A biosynthesis, pantothenate => CoA (module M00120, complete in this genome)
(1) Pantothenate => D-4'-Phosphopantothenate. ATP + Pantothenate <=> ADP + D-4'-Phosphopantothenate (R03018, EC 2.7.1.33). Catalysed by type I pantothenate kinase: ACT75_04460.
(2) D-4'-Phosphopantothenate => (R)-4'-Phosphopantothenoyl-L-cysteine. CTP + D-4'-Phosphopantothenate + L-Cysteine <=> CMP + Diphosphate + (R)-4'-Phosphopantothenoyl-L-cysteine (R04231, EC 6.3.2.5). Catalysed by phosphopantothenoylcysteine decarboxylase / phosphopantothenate---cysteine ligase: ACT75_05415.
(3) (R)-4'-Phosphopantothenoyl-L-cysteine => Pantetheine 4'-phosphate. (R)-4'-Phosphopantothenoyl-L-cysteine <=> Pantetheine 4'-phosphate + CO2 (R03269, EC 4.1.1.36). Catalysed by phosphopantothenoylcysteine decarboxylase / phosphopantothenate---cysteine ligase: ACT75_05415.
(4) Pantetheine 4'-phosphate => Dephospho-CoA. ATP + Pantetheine 4'-phosphate <=> Diphosphate + Dephospho-CoA (R03035, EC 2.7.7.3). Catalysed by pantetheine-phosphate adenylyltransferase: coaD (ACT75_04360).
(5) Dephospho-CoA => CoA. ATP + Dephospho-CoA <=> ADP + CoA (R00130, EC 2.7.1.24). Catalysed by dephospho-CoA kinase: ACT75_07170.

Biotin biosynthesis, pimeloyl-ACP/CoA => biotin (module M00123, complete in this genome)
(1) Pimeloyl-[acyl-carrier protein] => 8-Amino-7-oxononanoate. Pimeloyl-[acyl-carrier protein] + L-Alanine <=> 8-Amino-7-oxononanoate + Acyl-carrier protein + CO2 (R10124, EC 2.3.1.47). Catalysed by 8-amino-7-oxononanoate synthase: ACT75_05810.
(2) New starting compound: Pimeloyl-CoA => 8-Amino-7-oxononanoate. Pimeloyl-CoA + L-Alanine <=> 8-Amino-7-oxononanoate + CoA + CO2 (R03210, EC 2.3.1.47). Catalysed by 8-amino-7-oxononanoate synthase: ACT75_05810.
(3) 8-Amino-7-oxononanoate => 7,8-Diaminononanoate. S-Adenosyl-L-methionine + 8-Amino-7-oxononanoate <=> S-Adenosyl-4-methylthio-2-oxobutanoate + 7,8-Diaminononanoate (R03231, EC 2.6.1.62). Catalysed by adenosylmethionine---8-amino-7-oxononanoate aminotransferase: ACT75_05805.
(4) 7,8-Diaminononanoate => Dethiobiotin. ATP + 7,8-Diaminononanoate + CO2 <=> ADP + Orthophosphate + Dethiobiotin (R03182, EC 6.3.3.3). Catalysed by dethiobiotin synthetase: ACT75_05825, ACT75_11320.
(5) Dethiobiotin => Biotin. Dethiobiotin + Sulfur donor + 2 S-Adenosyl-L-methionine + 2 e- + 2 H+ <=> Biotin + 2 L-Methionine + 2 5'-Deoxyadenosine (R01078, EC 2.8.1.6). Catalysed by biotin synthase: ACT75_09860.

Molybdenum cofactor biosynthesis, GTP => molybdenum cofactor (module M00880, complete in this genome)
(1) GTP => (8S)-3',8-Cyclo-7,8-dihydroguanosine 5'-triphosphate. GTP + S-Adenosyl-L-methionine + Reduced acceptor <=> (8S)-3',8-Cyclo-7,8-dihydroguanosine 5'-triphosphate + 5'-Deoxyadenosine + L-Methionine + Acceptor (R09394, EC 4.1.99.22). Catalysed by GTP 3',8-cyclase: moaA (ACT75_11280).
(2) (8S)-3',8-Cyclo-7,8-dihydroguanosine 5'-triphosphate => Precursor Z. (8S)-3',8-Cyclo-7,8-dihydroguanosine 5'-triphosphate + H2O <=> Precursor Z + Diphosphate (R11372, EC 4.6.1.17). Catalysed by cyclic pyranopterin monophosphate synthase: moaC (ACT75_11285).
(3) Precursor Z => Molybdopterin. Precursor Z + 2 Thiocarboxy-[sulfur-carrier protein] <=> Molybdopterin + 2 Sulfur-carrier protein (R09395, EC 2.8.1.12). Catalysed by molybdopterin synthase catalytic subunit: moaE (ACT75_11295).
(4) Molybdopterin => Adenylated molybdopterin. ATP + Molybdopterin <=> Diphosphate + Adenylated molybdopterin (R09726, EC 2.7.7.75). Catalysed by molybdopterin adenylyltransferase: mogA (ACT75_04645).
(5) Adenylated molybdopterin => Molybdoenzyme molybdenum cofactor. Adenylated molybdopterin + Molybdate <=> Molybdoenzyme molybdenum cofactor + AMP + H2O (R09735, EC 2.10.1.1). Catalysed by molybdopterin molybdotransferase: ACT75_10260.

Adenine ribonucleotide biosynthesis, IMP => ADP,ATP (module M00049, complete in this genome)
(1) IMP => N6-(1,2-Dicarboxyethyl)-AMP. GTP + IMP + L-Aspartate <=> GDP + Orthophosphate + N6-(1,2-Dicarboxyethyl)-AMP (R01135, EC 6.3.4.4). Catalysed by adenylosuccinate synthase: ACT75_02600.
(2) N6-(1,2-Dicarboxyethyl)-AMP => AMP. N6-(1,2-Dicarboxyethyl)-AMP <=> Fumarate + AMP (R01083, EC 4.3.2.2). Catalysed by adenylosuccinate lyase: ACT75_05635.
(3) AMP => ADP. ATP + AMP <=> 2 ADP (R00127, EC 2.7.4.3). Catalysed by adenylate kinase: ACT75_01995.
(4) ADP => ATP. ATP + NDP <=> ADP + Nucleoside triphosphate (R00331, EC 2.7.4.6). Catalysed by nucleoside-diphosphate kinase: ACT75_07735.

Lipoic acid biosynthesis, plants and bacteria, octanoyl-ACP => dihydrolipoyl-E2/H (module M00881, complete in this genome)
(1) Octanoyl-[acp] => [Lipoyl-carrier protein E2]-N6-octanoyl-L-lysine. Octanoyl-[acp] + Lipoyl-carrier protein E2 <=> [Lipoyl-carrier protein E2]-N6-octanoyl-L-lysine + Acyl-carrier protein (R12427, EC 2.3.1.181). Catalysed by lipoyl(octanoyl) transferase: ACT75_05915.
(2) [Lipoyl-carrier protein E2]-N6-octanoyl-L-lysine => Enzyme N6-(dihydrolipoyl)lysine. [Lipoyl-carrier protein E2]-N6-octanoyl-L-lysine + [Fe-S] cluster scaffold protein carrying a [4Fe-4S]2+ cluster + 2 S-Adenosyl-L-methionine + 2 Reduced [2Fe-2S] ferredoxin + 8 H+ <=> Enzyme N6-(dihydrolipoyl)lysine + [Fe-S] cluster scaffold protein + 2 Hydrogen sulfide + 4 Fe2+ + 2 L-Methionine + 2 5'-Deoxyadenosine + 2 Oxidized [2Fe-2S] ferredoxin (R12423, EC 2.8.1.8). Catalysed by lipoyl synthase: ACT75_05920.
(3) From the substrate of step 1: Octanoyl-[acp] => [Glycine cleavage system H]-N6-octanoyl-L-lysine. Octanoyl-[acp] + Glycine cleavage system H <=> [Glycine cleavage system H]-N6-octanoyl-L-lysine + Acyl-carrier protein (R12428, EC 2.3.1.181). Catalysed by lipoyl(octanoyl) transferase: ACT75_05915.
(4) [Glycine cleavage system H]-N6-octanoyl-L-lysine => Dihydrolipoylprotein. [Glycine cleavage system H]-N6-octanoyl-L-lysine + [Fe-S] cluster scaffold protein carrying a [4Fe-4S]2+ cluster + 2 S-Adenosyl-L-methionine + 2 Reduced [2Fe-2S] ferredoxin + 8 H+ <=> Dihydrolipoylprotein + [Fe-S] cluster scaffold protein + 2 Hydrogen sulfide + 4 Fe2+ + 2 L-Methionine + 2 5'-Deoxyadenosine + 2 Oxidized [2Fe-2S] ferredoxin (R12424, EC 2.8.1.8). Catalysed by lipoyl synthase: ACT75_05920.

Menaquinone biosynthesis, chorismate (+ polyprenyl-PP) => menaquinol (module M00116, partly present)
(1) Chorismate <=> Isochorismate (R01717, EC 5.4.4.2). Catalysed by menaquinone-specific isochorismate synthase: ACT75_03285.
(2) Isochorismate => 2-Succinyl-5-enolpyruvyl-6-hydroxy-3-cyclohexene-1-carboxylate. Isochorismate + 2-Oxoglutarate <=> 2-Succinyl-5-enolpyruvyl-6-hydroxy-3-cyclohexene-1-carboxylate + CO2 (R08165, EC 2.2.1.9). Catalysed by 2-succinyl-5-enolpyruvyl-6-hydroxy-3-cyclohexene-1-carboxylate synthase: ACT75_03280.
(3) 2-Succinyl-5-enolpyruvyl-6-hydroxy-3-cyclohexene-1-carboxylate => (1R,6R)-6-Hydroxy-2-succinylcyclohexa-2,4-diene-1-carboxylate. 2-Succinyl-5-enolpyruvyl-6-hydroxy-3-cyclohexene-1-carboxylate <=> (1R,6R)-6-Hydroxy-2-succinylcyclohexa-2,4-diene-1-carboxylate + Pyruvate (R08166, EC 4.2.99.20). Catalysed by 2-succinyl-6-hydroxy-2,4-cyclohexadiene-1-carboxylate synthase: ACT75_03275.
(4) (1R,6R)-6-Hydroxy-2-succinylcyclohexa-2,4-diene-1-carboxylate => 2-Succinylbenzoate. 2-Succinylbenzoate + H2O <=> (1R,6R)-6-Hydroxy-2-succinylcyclohexa-2,4-diene-1-carboxylate (R04031, EC 4.2.1.113). Catalysed by o-succinylbenzoate synthase: ACT75_07085.
(5) 2-Succinylbenzoate => 2-Succinylbenzoyl-CoA. ATP + 2-Succinylbenzoate + CoA <=> AMP + Diphosphate + 2-Succinylbenzoyl-CoA (R04030, EC 6.2.1.26). Catalysed by o-succinylbenzoate---CoA ligase: ACT75_00615.
(6) 2-Succinylbenzoyl-CoA => 1,4-Dihydroxy-2-naphthoyl-CoA. 2-Succinylbenzoyl-CoA <=> 1,4-Dihydroxy-2-naphthoyl-CoA + H2O (R07263, EC 4.1.3.36). Catalysed by naphthoate synthase: ACT75_07070.
(7) 1,4-Dihydroxy-2-naphthoyl-CoA => 1,4-Dihydroxy-2-naphthoate. 1,4-Dihydroxy-2-naphthoyl-CoA + H2O <=> 1,4-Dihydroxy-2-naphthoate + CoA (R07262, EC 3.1.2.28). Catalysed by 1,4-dihydroxy-2-naphthoyl-CoA hydrolase: ACT75_01585.
(8) 1,4-Dihydroxy-2-naphthoate + all-trans-Polyprenyl diphosphate => Demethylmenaquinol. all-trans-Polyprenyl diphosphate + 1,4-Dihydroxy-2-naphthoate <=> Demethylmenaquinol + Diphosphate + CO2 (R10757, EC 2.5.1.74). Catalysed by 1,4-dihydroxy-2-naphthoate polyprenyltransferase: ACT75_07430.
(9) Demethylmenaquinol => Menaquinol. Reaction R09736. No gene is listed for this step.

De novo pyrimidine biosynthesis, glutamine (+ PRPP) => UMP (module M00051, partly present)
(1) L-Glutamine => Carbamoyl phosphate. Reaction R00575. No gene is listed for this step.
(2) Carbamoyl phosphate => N-Carbamoyl-L-aspartate. Reaction R01397. No gene is listed for this step.
(3) N-Carbamoyl-L-aspartate => (S)-Dihydroorotate. Reaction R01993. No gene is listed for this step.
(4) (S)-Dihydroorotate => Orotate. (S)-Dihydroorotate + Quinone <=> Orotate + Hydroquinone (R01868, EC 1.3.5.2). Catalysed by dihydroorotate dehydrogenase: ACT75_00030.
(5) Orotate + 5-Phospho-alpha-D-ribose 1-diphosphate => Orotidine 5'-phosphate. Orotidine 5'-phosphate + Diphosphate <=> Orotate + 5-Phospho-alpha-D-ribose 1-diphosphate (R01870, EC 2.4.2.10). Catalysed by orotate phosphoribosyltransferase: pyrE (ACT75_05270).
(6) Orotidine 5'-phosphate => UMP. Orotidine 5'-phosphate <=> UMP + CO2 (R00965, EC 4.1.1.23). Catalysed by orotidine-5'-phosphate decarboxylase: ACT75_00655.

C1-unit interconversion, prokaryotes (module M00140, partly present)
(1) Tetrahydrofolate => 5,10-Methylenetetrahydrofolate. 5,10-Methylenetetrahydrofolate + Glycine + H2O <=> Tetrahydrofolate + L-Serine (R00945, EC 2.1.2.1). Catalysed by glycine hydroxymethyltransferase: glyA (ACT75_09590).
(2) 5,10-Methylenetetrahydrofolate <=> 5,10-Methenyltetrahydrofolate. 5,10-Methylenetetrahydrofolate + NADP+ <=> 5,10-Methenyltetrahydrofolate + NADPH (R01220, EC 1.5.1.5). Catalysed by methylenetetrahydrofolate dehydrogenase (NADP+) / methenyltetrahydrofolate cyclohydrolase: ACT75_06255.
(3) 5,10-Methenyltetrahydrofolate <=> 10-Formyltetrahydrofolate. 5,10-Methenyltetrahydrofolate + H2O <=> 10-Formyltetrahydrofolate + H+ (R01655, EC 3.5.4.9). Catalysed by methylenetetrahydrofolate dehydrogenase (NADP+) / methenyltetrahydrofolate cyclohydrolase: ACT75_06255.
(4) 10-Formyltetrahydrofolate => Tetrahydrofolate. Reaction R00943. No gene is listed for this step.

Further reactions
* Uroporphyrinogen III => Precorrin 2. 2 S-Adenosyl-L-methionine + Uroporphyrinogen III <=> 2 S-Adenosyl-L-homocysteine + Precorrin 2 (R03194, EC 2.1.1.107). Catalysed by uroporphyrin-III C-methyltransferase: ACT75_04915.
* Adenylyl-[sulfur-carrier protein] => Thiocarboxy-[sulfur-carrier protein]. [Enzyme]-S-sulfanylcysteine + Adenylyl-[sulfur-carrier protein] + Reduced acceptor <=> AMP + Thiocarboxy-[sulfur-carrier protein] + [Enzyme]-cysteine + Acceptor (R07461, EC 2.8.1.4). Catalysed by tRNA uracil 4-sulfurtransferase: ACT75_00350.
* 4-Amino-2-methyl-5-(phosphooxymethyl)pyrimidine => 4-Amino-5-hydroxymethyl-2-methylpyrimidine diphosphate. ATP + 4-Amino-2-methyl-5-(phosphooxymethyl)pyrimidine <=> ADP + 4-Amino-5-hydroxymethyl-2-methylpyrimidine diphosphate (R04509, EC 2.7.4.7). Catalysed by hydroxymethylpyrimidine/phosphomethylpyrimidine kinase: ACT75_09840.
* Thiamin monophosphate => Thiamin diphosphate. ATP + Thiamin monophosphate <=> ADP + Thiamin diphosphate (R00617, EC 2.7.4.16). Catalysed by thiamine-monophosphate kinase: ACT75_10980.
* Chorismate <=> 4-Hydroxybenzoate. 4-Hydroxybenzoate + Pyruvate <=> Chorismate (R01302, EC 4.1.3.40). Catalysed by chorismate lyase: ACT75_07605.
* Coproporphyrin III => Fe-coproporphyrin III. Fe-coproporphyrin III + 2 H+ <=> Coproporphyrin III + Fe2+ (R11329, EC 4.99.1.9). Catalysed by protoporphyrin/coproporphyrin ferrochelatase: hemH.
* L-Formylkynurenine => L-Kynurenine. L-Formylkynurenine + H2O <=> Formate + L-Kynurenine (R01959, EC 3.5.1.9). Catalysed by arylformamidase: ACT75_08410.
* D-Fructose 6-phosphate => D-Mannose 6-phosphate. D-Mannose 6-phosphate <=> D-Fructose 6-phosphate (R00772, EC 5.3.1.8). Catalysed by mannose-6-phosphate isomerase: ACT75_01765.
* D-Glucose 1-phosphate => UDP-glucose. UTP + D-Glucose 1-phosphate <=> Diphosphate + UDP-glucose (R00289, EC 2.7.7.9). Catalysed by UTP--glucose-1-phosphate uridylyltransferase: ACT75_05125.
* 2-Oxo-3-hydroxy-4-phosphobutanoate <=> O-Phospho-4-hydroxy-L-threonine. O-Phospho-4-hydroxy-L-threonine + 2-Oxoglutarate <=> 2-Oxo-3-hydroxy-4-phosphobutanoate + L-Glutamate (R05085, EC 2.6.1.52). Catalysed by phosphoserine aminotransferase: ACT75_02065.
* Pyridoxine phosphate => Pyridoxal phosphate. Pyridoxine phosphate + Oxygen <=> Hydrogen peroxide + Pyridoxal phosphate (R00278, EC 1.4.3.5). Catalysed by pyridoxamine 5'-phosphate oxidase: ACT75_07540.
* L-Valine <=> 3-Methyl-2-oxobutanoic acid. L-Valine + 2-Oxoglutarate <=> 3-Methyl-2-oxobutanoic acid + L-Glutamate (R01214, EC 2.6.1.42). Catalysed by branched-chain amino acid aminotransferase: ACT75_00925.
* 8-Amino-7-(carboxyamino)nonanoate => Dethiobiotin. 8-Amino-7-(carboxyamino)nonanoate + ATP <=> Dethiobiotin + ADP + Orthophosphate (R12934, EC 6.3.3.3). Catalysed by dethiobiotin synthetase: ACT75_05825, ACT75_11320.
* L-Glutamate => gamma-L-Glutamyl-L-cysteine. ATP + L-Glutamate + L-Cysteine <=> ADP + Orthophosphate + gamma-L-Glutamyl-L-cysteine (R00894, EC 6.3.2.2). Catalysed by glutamate---cysteine ligase: ACT75_07200.
* Chorismate => 4-Amino-4-deoxychorismate. Chorismate + L-Glutamine <=> 4-Amino-4-deoxychorismate + L-Glutamate (R01716, EC 2.6.1.85). Catalysed by para-aminobenzoate synthetase component II: ACT75_10730; para-aminobenzoate synthetase component I: ACT75_10725.
* 4-Amino-4-deoxychorismate => 4-Aminobenzoate. 4-Amino-4-deoxychorismate <=> 4-Aminobenzoate + Pyruvate (R05553, EC 4.1.3.38). Catalysed by 4-amino-4-deoxychorismate lyase: ACT75_10720.
* Phylloquinone => Phylloquinol. Phylloquinone + NADH + H+ <=> Phylloquinol + NAD+ (R03816, EC 1.6.5.2). Catalysed by NAD(P)H dehydrogenase (quinone): ACT75_11155; NAD(P)H dehydrogenase (quinone): ACT75_06060.
* GTP => 7,8-Dihydroneopterin 3'-triphosphate. GTP + H2O <=> 7,8-Dihydroneopterin 3'-triphosphate + Formate (R00424, EC 3.5.4.16). Catalysed by GTP cyclohydrolase IA: folE.
* 7,8-Dihydroneopterin 3'-triphosphate => 6-Pyruvoyltetrahydropterin. 7,8-Dihydroneopterin 3'-triphosphate <=> 6-Pyruvoyltetrahydropterin + Triphosphate (R04286, EC 4.2.3.12). Catalysed by 6-pyruvoyltetrahydropterin/6-carboxytetrahydropterin synthase: ACT75_02275.
* Menaquinone => Menaquinol. Menaquinone + H+ + NADH <=> Menaquinol + NAD+ (R02964, EC 1.6.5.2). Catalysed by NAD(P)H dehydrogenase (quinone): ACT75_11155; NAD(P)H dehydrogenase (quinone): ACT75_06060.
* NAD+ => NADP+. ATP + NAD+ <=> ADP + NADP+ (R00104, EC 2.7.1.23). Catalysed by NAD+ kinase: ppnK (ACT75_07860).
* Dihydrofolate <=> Folate. Dihydrofolate + NAD+ <=> Folate + NADH + H+ (R02235, EC 1.5.1.3). Catalysed by dihydrofolate reductase: ACT75_05770.
* Folate => Tetrahydrofolate. Tetrahydrofolate + 2 NAD+ <=> Folate + 2 NADH + 2 H+ (R00937, EC 1.5.1.3). Catalysed by dihydrofolate reductase: ACT75_05770.
* Tetrahydrofolate <=> THF-L-glutamate. ATP + Tetrahydrofolate + L-Glutamate <=> ADP + Orthophosphate + THF-L-glutamate (R00942, EC 6.3.2.17). Catalysed by dihydrofolate synthase / folylpolyglutamate synthase: ACT75_10830.
* Folate => Tetrahydrofolate. Tetrahydrofolate + 2 NADP+ <=> Folate + 2 NADPH + 2 H+ (R00940, EC 1.5.1.3). Catalysed by dihydrofolate reductase: ACT75_05770.
* Dihydrofolate <=> Folate. Dihydrofolate + NADP+ <=> Folate + NADPH + H+ (R02236, EC 1.5.1.3). Catalysed by dihydrofolate reductase: ACT75_05770.
* 4-Amino-5-hydroxymethyl-2-methylpyrimidine => 4-Amino-2-methyl-5-(phosphooxymethyl)pyrimidine. ATP + 4-Amino-5-hydroxymethyl-2-methylpyrimidine <=> ADP + 4-Amino-2-methyl-5-(phosphooxymethyl)pyrimidine (R03471, EC 2.7.1.49). Catalysed by hydroxymethylpyrimidine/phosphomethylpyrimidine kinase: ACT75_09840.
* Enzyme N6-(dihydrolipoyl)lysine <=> Enzyme N6-(lipoyl)lysine. Enzyme N6-(dihydrolipoyl)lysine + NAD+ <=> Enzyme N6-(lipoyl)lysine + NADH + H+ (R07618, EC 1.8.1.4). Catalysed by dihydrolipoyl dehydrogenase: ACT75_01210.
* Pyridoxal <=> Pyridoxal phosphate. ATP + Pyridoxal <=> ADP + Pyridoxal phosphate (R00174, EC 2.7.1.35). Catalysed by pyridoxine kinase: ACT75_01960.
* L-Methionine => S-Adenosyl-L-methionine. Orthophosphate + Diphosphate + S-Adenosyl-L-methionine <=> ATP + L-Methionine + H2O (R00177, EC 2.5.1.6). Catalysed by S-adenosylmethionine synthetase: ACT75_03265.
* Pyridoxine <=> Pyridoxine phosphate. ATP + Pyridoxine <=> ADP + Pyridoxine phosphate (R01909, EC 2.7.1.35). Catalysed by pyridoxine kinase: ACT75_01960.
* L-Cysteine => [Enzyme]-S-sulfanylcysteine. [Enzyme]-cysteine + L-Cysteine <=> [Enzyme]-S-sulfanylcysteine + L-Alanine (R07460, EC 2.8.1.7). Catalysed by cysteine desulfurase: ACT75_09175.
* 7,8-Dihydrobiopterin => Tetrahydrobiopterin. Tetrahydrobiopterin + NADP+ <=> 7,8-Dihydrobiopterin + NADPH + H+ (R11765, EC 1.5.1.3). Catalysed by dihydrofolate reductase: ACT75_05770.
* THF-polyglutamate <=> THF-polyglutamate. ATP + THF-polyglutamate(n) + L-Glutamate <=> ADP + Orthophosphate + THF-polyglutamate(n+1) (R04241, EC 6.3.2.17). Catalysed by dihydrofolate synthase / folylpolyglutamate synthase: ACT75_10830.

Modules complete in this genome
* Riboflavin biosynthesis, plants and bacteria, GTP => riboflavin/FMN/FAD (M00125)
* Tetrahydrofolate biosynthesis, GTP => THF (M00126)
* Adenine ribonucleotide biosynthesis, IMP => ADP,ATP (M00049)
* Pyrimidine ribonucleotide biosynthesis, UMP => UDP/UTP,CDP/CTP (M00052)
* Coenzyme A biosynthesis, pantothenate => CoA (M00120)
* Heme biosynthesis, plants and bacteria, glutamate => heme (M00121)
* Biotin biosynthesis, pimeloyl-ACP/CoA => biotin (M00123)
* Pimeloyl-ACP biosynthesis, BioC-BioH pathway, malonyl-ACP => pimeloyl-ACP (M00572)
* Lipoic acid biosynthesis, plants and bacteria, octanoyl-ACP => dihydrolipoyl-E2/H (M00881)
* Molybdenum cofactor biosynthesis, GTP => molybdenum cofactor (M00880)
